A KEGG organism pathway
Organism: Mycobacterium tuberculosis variant bovis BCG Korea 1168P (Prokaryotes > Bacteria > Actinomycetota > Mycobacterium)
Projected from a reference pathway through KEGG orthologs, so not all of it need apply to this organism.
Only part of this genome's gene assignments is listed here.

Genes
  K60_019070: preprotein translocase subunit SecA [K03070; EC 7.4.2.8]
  K60_033690: preprotein translocase subunit SecA [K03070; EC 7.4.2.8]
  K60_030190: signal recognition particle protein [K03106; EC 3.6.5.4]

This pathway is Bacterial secretion system - Mycobacterium tuberculosis variant bovis BCG Korea 1168P.
KEGG pathway mbk03070
Class: Environmental Information Processing > Membrane transport
